One subsystem of iBif452 (opencobra/cobratoolbox), a genome-scale metabolic model of an organism or community that the file does not name: 1 reaction.

Boundary reactions, extracellular space, both ways: Thiamin_C12H17N4OS.

Subsystem: Thiamine Metabolism/Exchange